One subsystem of Model Exported from COBRA Toolbox (emilpaulitz/PCM), a genome-scale metabolic model of Arabidopsis thaliana: 80 reactions.

Boundary reactions, cytosol, leaves the system: Adenosylhomocysteine; Fumarate; N-Carbamoyl-L-aspartate; Cytidine 5-monophosphate; 3-Methyl-2-oxobutanoate; Nicotinic acid ribonucleotide; O2, oxygen; Phenylalanine; 5-Phosphoribosyl 1-pyrophosphate; Serine; Shikimate; Lysine; Homocysteine; [FA0705] CoA 16:0 [Palmitoyl-CoA]; [FA0705] CoA 18:0 [Stearoyl-CoA]; [FA0705] CoA 18:1(9Z) [Oleoyl-CoA]; Choline; [FA0705] CoA 18:2(9Z,12Z) [Linoleoyl-CoA]; [FA0705] CoA 18:3(9Z,12Z,15Z) [Linolenoyl-CoA]; 3-beta-D-Galactosyl-sn-glycerol; [FA0201] FA 18:4;O [(15Z)-12-Oxophyto-10,15-dienoate]; 4-Aminobenzoate; p-ABA; trans-Zeatin riboside; Riboflavin; (R)-S-Lactoylglutathione; alpha,alpha-Trehalose; GDP-L-fucose; Octanoic acid; Decanoic acid; Dodecanoic acid; Tetradecanoic acid; 9beta-Pimara-7,15-diene; (+)-Sandaracopimaradiene; ent-Isokaurene; Primary fluorescent chlorophyll catabolite; ent-Kaurene; alpha-Tocopherol; L-Tryptophan; N-Acetylserotonin; Melatonin; CO; Putrescine; Succinate; myo-Inositol.
Boundary reactions, chloroplast, leaves the system: Starch, X+3 glucose units; FA 16:0 chain; FA 18:0 chain; FA 18:1(9Z) chain; fatty acid backbone; FA 16:1(7Z) chain; FA 16:2(7Z,10Z) chain; FA 16:3(7Z,10Z,13Z) chain; FA 18:2(9Z,12Z) chain; FA 18:3(9Z,12Z,15Z) chain; MGDG backbone; DGDG backbone; DG backbone; PA backbone; LPA backbone; PG backbone; CDP-DG C34 backbone; PGP backbone; PC backbone; SQDG backbone; MGMG backbone; TG backbone; Phytyl chain; Chlorophyll backbone; Lipid backbone; Lipid chain; Lipid; C25-Allenic-apo-aldehyde; Nerylneryl diphosphate; (S)-Limonene; (+)-Linalool; beta-Alanine; alpha-Tocotrienol; beta-Tocotrienol; Dimethyl selenide; Betaine.

Subsystem: export